Fatty acid biosynthesis in Lentilactobacillus parabuchneri DSM 5707 = NBRC 107865
Subsystem of Lactobacillus parabuchneri DSM 5707 = NBRC 107865 (Tjmoutinho/Lactobacillus), a genome-scale metabolic model of Lentilactobacillus parabuchneri DSM 5707 = NBRC 107865. It holds 18 reactions and 4 genes.
The model file names no subsystems; reactions are grouped by the subsystem or pathway that their identifiers have in BiGG, VMH, KEGG or MetaCyc, so a group may be only a fragment of its pathway.

reaction | equation | compartment | EC | gene rule | PMID
Dodecanoyl-[acyl-carrier protein]:malonyl-CoA C-acyltransferase(decarboxylating, oxoacyl- and enoyl-reducing) | NADH + 2 H+ + (2E)-Dodecenoyl-[acp] → NAD + Dodecanoyl-ACP | cytosol | 1.3.1.9, 2.3.1.86 | 1423784_._5_._peg_._1481 | -
dodecanoyl-[acyl-carrier-protein]:malonyl-[acyl-carrier-protein] C-acyltransferase (decarboxylating) | Dodecanoyl-ACP + Malonyl-acyl-carrierprotein- → CO2 + 3-oxotetradecanoyl-acp + ACP | cytosol | 2.3.1.179, 2.3.1.180, 2.3.1.41 | 1423784_._5_._peg_._1471 and 1423784_._5_._peg_._1475 | -
[Acyl-carrier-protein] acetyltransferase | CoA + H+ + hexadecanoyl-acp ⇌ Palmitoyl-CoA + ACP | cytosol | - | 1423784_._5_._peg_._1473 | -
Malonyl-CoA:[acyl-carrier-protein] S-malonyltransferase | H+ + Malonyl-CoA + ACP ⇌ CoA + Malonyl-acyl-carrierprotein- | cytosol | 2.3.1.39, 2.3.1.85, 2.3.1.86 | 1423784_._5_._peg_._1473 | -
butyryl-[acyl-carrier protein]:malonyl-[acyl-carrier-protein] C-acyltransferase (decarboxylating) | Butyryl-ACP + Malonyl-acyl-carrierprotein- → CO2 + 3-Oxohexanoyl-[acp] + ACP | cytosol | 2.3.1.179, 2.3.1.180, 2.3.1.41 | 1423784_._5_._peg_._1471 and 1423784_._5_._peg_._1475 | -
acetyl-CoA:[acyl-carrier-protein] S-acetyltransferase | Acetyl-CoA + ACP ⇌ CoA + Acetyl-ACP | cytosol | 2.3.1.179, 2.3.1.180, 2.3.1.38 | 1423784_._5_._peg_._1471 and 1423784_._5_._peg_._1475 | -
Acyl-[acyl-carrier-protein]:malonyl-[acyl-carrier-protein] C-acyltransferase (decarboxylating) | Malonyl-acyl-carrierprotein- + Acetyl-ACP → CO2 + Acetoacetyl-ACP + ACP | cytosol | 2.3.1.179, 2.3.1.180, 2.3.1.41 | 1423784_._5_._peg_._1471 and 1423784_._5_._peg_._1475 | -
hexanoyl-[acyl-carrier protein]:malonyl-[acyl-carrier-protein] C-acyltransferase (decarboxylating) | H+ + Hexanoyl-ACP + Malonyl-acyl-carrierprotein- → CO2 + 3-oxooctanoyl-acp + ACP | cytosol | 2.3.1.179, 2.3.1.180, 2.3.1.41 | 1423784_._5_._peg_._1471 and 1423784_._5_._peg_._1475 | -
Decanoyl-[acyl-carrier protein]:malonyl-[acyl-carrier-protein] C-acyltransferase (decarboxylating) | Decanoyl-ACP + Malonyl-acyl-carrierprotein- → CO2 + 3-oxododecanoyl-acp + ACP | cytosol | 2.3.1.179, 2.3.1.180, 2.3.1.41 | 1423784_._5_._peg_._1471 and 1423784_._5_._peg_._1475 | -
Tetradecanoyl-[acyl-carrier protein]:malonyl-[acyl-carrier-protein] C-acyltransferase (decarboxylating) | Myristoyl-ACP + Malonyl-acyl-carrierprotein- → CO2 + 3-oxohexadecanoyl-acp + ACP | cytosol | 2.3.1.179, 2.3.1.180, 2.3.1.41 | 1423784_._5_._peg_._1471 and 1423784_._5_._peg_._1475 | -
Octanoyl-[acyl-carrier protein]:malonyl-[acyl-carrier-protein] C-acyltransferase (decarboxylating) | Octanoyl-ACP + Malonyl-acyl-carrierprotein- → CO2 + 3-oxodecanoyl-acp + ACP | cytosol | 2.3.1.179, 2.3.1.180, 2.3.1.41 | 1423784_._5_._peg_._1471 and 1423784_._5_._peg_._1475 | -
Decanoyl-[acyl-carrier protein]:malonyl-CoA C-acyltransferase(decarboxylating, oxoacyl- and enoyl-reducing) | NADH + 2 H+ + (2E)-Decenoyl-[acp] → NAD + Decanoyl-ACP | cytosol | 1.3.1.9, 2.3.1.86 | 1423784_._5_._peg_._1481 | -
Butyryl-[acyl-carrier protein]:malonyl-CoA C-acyltransferase(decarboxylating, oxoacyl- and enoyl-reducing) | NADH + 2 H+ + But-2-enoyl-[acyl-carrier protein] → NAD + Butyryl-ACP | cytosol | 1.3.1.9, 2.3.1.86 | 1423784_._5_._peg_._1481 | -
rxn07579 | NADH + H+ + (2E)-Octadecenoyl-[acp] ⇌ NAD + Stearoyl-[acyl-carrier protein] | cytosol | 1.3.1.-, 1.3.1.9 | 1423784_._5_._peg_._1481 | -
Octanoyl-[acyl-carrier protein]:malonyl-CoA C-acyltransferase(decarboxylating, oxoacyl- and enoyl-reducing) | NADH + H+ + (2E)-Octenoyl-[acp] → NAD + Octanoyl-ACP | cytosol | 1.3.1.9, 2.3.1.86 | 1423784_._5_._peg_._1481 | -
Hexadecanoyl-[acyl-carrier protein]:malonyl-CoA C-acyltransferase(decarboxylating, oxoacyl- and enoyl-reducing) | NADH + H+ + (2E)-Hexadecenoyl-[acp] → NAD + hexadecanoyl-acp | cytosol | 1.3.1.9, 2.3.1.86 | 1423784_._5_._peg_._1481 | -
Tetradecanoyl-[acyl-carrier protein]:malonyl-CoA C-acyltransferase(decarboxylating, oxoacyl- and enoyl-reducing) | NADH + 2 H+ + (2E)-Tetradecenoyl-[acp] → NAD + Myristoyl-ACP | cytosol | 1.3.1.9, 2.3.1.86 | 1423784_._5_._peg_._1481 | -
Hexanoyl-[acyl-carrier protein]:malonyl-CoA C-acyltransferase(decarboxylating, oxoacyl- and enoyl-reducing) | NADH + H+ + (2E)-Hexenoyl-[acp] → NAD + Hexanoyl-ACP | cytosol | 1.3.1.9, 2.3.1.86 | 1423784_._5_._peg_._1481 | -

Genes: 1423784_._5_._peg_._1471, 1423784_._5_._peg_._1475, 1423784_._5_._peg_._1481, 1423784_._5_._peg_._1473